One subsystem of AGORA 1.03 Clostridium bolteae ATCC BAA-613, a genome-scale metabolic model of Clostridium bolteae ATCC BAA-613: 8 reactions and 9 genes.

reaction | equation | compartment | EC | gene rule | PMID
acyl-carrier protein synthase | apoprotein + CoA → acyl carrier protein + H+ + adenosine 3,5-bismonophosphate(4-) | cytosol | 2.7.8.7 | 411902.9.peg.3617 | -
2 dehydropantoate 2 reductase | 2-Dehydropantoate + H+ + NADPH ⇌ NADP+ + (R)-Pantoate | cytosol | - | (411902.9.peg.2704 and 411902.9.peg.4879) or 411902.9.peg.4477 or 411902.9.peg.5252 | -
Pantothenate Kinase | ATP + (R)-Pantothenate → D-4-Phosphopantothenate + ADP + H+ | cytosol | 2.7.1.33 | 411902.9.peg.709 | -
Phosphopantothenate-Cysteine Ligase | D-4-Phosphopantothenate + ATP + L-cysteine → N-((R)-4-Phosphopantothenoyl)-L-cysteine + AMP + H+ + Diphosphate | cytosol | 6.3.2, 6.3.2.5 | 411902.9.peg.708 | -
Phosphopantothenoylcysteine Decarboxylase | N-((R)-4-Phosphopantothenoyl)-L-cysteine + H+ → CO2 + Pantetheine 4-phosphate | cytosol | 4.1.1.36 | 411902.9.peg.708 | -
Phosphopantetheine Adenylyltransferase (Ec 2.7.7.3) | ATP + H+ + Pantetheine 4-phosphate → Dephospho-CoA + Diphosphate | cytosol | - | 411902.9.peg.3468 | -
Dephospho Coenzyme A Kinase | ATP + Dephospho-CoA → ADP + CoA + H+ | cytosol | 2.7.1.24 | 411902.9.peg.2620 | -
(R)-4-Phosphopantothenate:L-Cysteine Ligase Ec:6.3.2.5 | D-4-Phosphopantothenate + CTP + L-cysteine → N-((R)-4-Phosphopantothenoyl)-L-cysteine + CMP + H+ + Diphosphate | cytosol | - | 411902.9.peg.708 | -

Subsystem: CoA synthesis